Cardiolipin Biosynthesis CL(18:1(9Z)/20:3(11Z,14Z,17Z)/14:0/20:4(5Z,8Z,11Z,14Z)) (SMP0215348, PW217041)

Organism: Homo sapiens
Category: Metabolic

Summary:
Cardiolipin (CL) is an important component of the inner mitochondrial membrane where it constitutes about 20% of the total lipid composition. It is essential for the optimal function of numerous enzymes that are involved in mitochondrial energy metabolism (Wikipedia). Cardiolipin biosynthesis occurs mainly in the mitochondria, but there also exists an alternative synthesis route for CDP-diacylglycerol that takes place in the endoplasmic reticulum. This second route may supplement this pathway. All membrane-localized enzymes are coloured dark green in the image. First, dihydroxyacetone phosphate (or glycerone phosphate) from glycolysis is used by the cytosolic enzyme glycerol-3-phosphate dehydrogenase [NAD(+)] to synthesize sn-glycerol 3-phosphate. Second, the mitochondrial outer membrane enzyme glycerol-3-phosphate acyltransferase esterifies an acyl-group to the sn-1 position of sn-glycerol 3-phosphate to form 1-acyl-sn-glycerol 3-phosphate (lysophosphatidic acid or LPA). Third, the enzyme 1-acyl-sn-glycerol-3-phosphate acyltransferase converts LPA into phosphatidic acid (PA or 1,2-diacyl-sn-glycerol 3-phosphate) by esterifying an acyl-group to the sn-2 position of the glycerol backbone. PA is then transferred to the inner mitochondrial membrane to continue cardiolipin synthesis. Fourth, magnesium-dependent phosphatidate cytidylyltransferase catalyzes the conversion of PA into CDP-diacylglycerol. Fifth, CDP-diacylglycerol--glycerol-3-phosphate 3-phosphatidyltransferase synthesizes phosphatidylglycerophosphate (PGP). Sixth, phosphatidylglycerophosphatase and protein-tyrosine phosphatase dephosphorylates PGP to form phosphatidylglycerol (PG). Last, cardiolipin synthase catalyzes the synthesis of cardiolipin by transferring a phosphatidyl group from a second CDP-diacylglycerol to PG. It requires a divalent metal cation cofactor.

Proteins:
Glycerol-3-phosphate dehydrogenase [NAD(+)], cytoplasmic (GPD1, P21695); 1-Acyl-sn-glycerol-3-phosphate acyltransferase epsilon (AGPAT5, Q9NUQ2); Phosphatidate cytidylyltransferase 2 (CDS2, O95674); CDP-diacylglycerol--glycerol-3-phosphate 3-phosphatidyltransferase, mitochondrial (PGS1, Q32NB8); Phosphatidylglycerophosphatase and protein-tyrosine phosphatase 1 (PTPMT1, Q8WUK0); Cardiolipin synthase (CRLS1, Q9UJA2); Glycerol-3-phosphate acyltransferase

Genes in the diagram:
GPAM

Metabolites:
CDP-DG(14:0/20:4(5Z,8Z,11Z,14Z)); Coenzyme A; Cytidine monophosphate; Cytidine triphosphate; Dihydroxyacetone phosphate; Eicosatrienoyl-CoA; Glycerol 3-phosphate; Hydrogen Ion; LysoPA(18:1(9Z)/0:0); NAD; NADH; Oleoyl-CoA; PG(16:0/16:0); Phosphate; Pyrophosphate; Water

Reactions among these elements:
1. Dihydroxyacetone phosphate + NADH => Glycerol 3-phosphate + NAD; enzyme: Glycerol-3-phosphate dehydrogenase [NAD(+)], cytoplasmic (GPD1)
2. Oleoyl-CoA + Glycerol 3-phosphate => Coenzyme A + LysoPA(18:1(9Z)/0:0); enzyme: Glycerol-3-phosphate acyltransferase (GPAM), glycerol-3-phosphate acyltransferase

References:
PMID 16678169, PMID 21173190, PMID 22409430, PMID 16460752, PMID 24549054, PMID 7772607, PMID 14702039, PMID 17974005